One subsystem of KBase model GCF_000024905.1, a genome-scale metabolic model of Thermanaerovibrio acidaminovorans DSM 6589: 8 reactions and 5 genes.
The model file names no subsystems; reactions are grouped by the subsystem or pathway that their identifiers have in BiGG, VMH, KEGG or MetaCyc, so a group may be only a fragment of its pathway.

- NADP + 5-Methyltetrahydrofolate <=> NADPH + H+ + 5-10-Methylenetetrahydrofolate in the cytosol. 5-methyltetrahydrofolate:NADP+ oxidoreductase (EC 1.5.1.20), encoded by Taci_0142.
- NADP + 5-10-Methylenetetrahydrofolate <=> NADPH + 5-10-Methenyltetrahydrofolate in the cytosol. 5,10-methylenetetrahydrofolate:NADP+ oxidoreductase (EC 1.5.1.5), encoded by Taci_1086.
- H2O + 5-10-Methenyltetrahydrofolate <=> H+ + 10-Formyltetrahydrofolate in the cytosol. 5,10-Methenyltetrahydrofolate 5-hydrolase(decyclizing) (EC 3.5.4.9), encoded by Taci_0816 or Taci_1086.
- ATP + Formate + Tetrahydrofolate <=> ADP + Phosphate + 10-Formyltetrahydrofolate in the cytosol. Formate:tetrahydrofolate ligase (ADP-forming) (EC 6.3.4.3), encoded by Taci_0816.
- NH3 + 5-10-Methenyltetrahydrofolate => 2 H+ + 5-Formiminotetrahydrofolate in the cytosol. 5-Formiminotetrahydrofolate ammonia-lyase (cyclizing) (EC 4.3.1.4), encoded by Taci_0913.
- NAD + 5-Methyltetrahydrofolate <=> NADH + H+ + 5-10-Methylenetetrahydrofolate in the cytosol. 5-methyltetrahydrofolate:NAD+ oxidoreductase (EC 1.5.1.20), encoded by Taci_0142.
- NADP + Tetrahydrofolate <=> NADPH + H+ + Dihydrofolate in the cytosol. 5,6,7,8-Tetrahydrofolate:NADP+ oxidoreductase (EC 1.5.1.3), encoded by Taci_0619.
- NADP + Dihydrofolate <=> NADPH + H+ + Folate in the cytosol. Dihydrofolate:NADP+ oxidoreductase (EC 1.5.1.3), encoded by Taci_0619.

Subsystem: One carbon pool by folate